AGORA2 Klebsiella pneumoniae UHKPC01, a genome-scale metabolic model of Klebsiella pneumoniae UHKPC01: subsystems with one or two reactions
Reactions are grouped by the subsystem they have in other AGORA2 strains.

1. 10-deoxymethymycin,reduced ferredoxin:oxygen oxidoreductase (methymycin-forming)
   10-Deoxymethymycin + H+ + NADPH + O2 → H2O + Methymycin + NADP+  (cytoplasm)
   Genes: WP_004151384.1
2. 10-deoxymethymycin,reduced ferredoxin:oxygen oxidoreductase (neomethymycin-forming)
   10-Deoxymethymycin + H+ + NADPH + O2 → H2O + NADP+ + Neomethymycin  (cytoplasm)
   Genes: WP_004151384.1
Subsystem: Biosynthesis of 12-, 14- and 16-membered macrolides

1. Salicylate hydroxylase (EC 1.14.13.1)
   1-Hydroxy-2-naphthoate + 2 H+ + NADH + O2 → 1,2-Naphthalenediol + CO2 + H2O + NAD+  (cytoplasm)
   Genes: HK56_RS23770
2. salicylate,NADH:oxygen oxidoreductase (1-hydroxylating, decarboxylating), EC 1.14.13.1
   H+ + NADH + O2 + Salicylic acid, o-Hydroxybenzoic acid → Catechol + CO2 + H2O + NAD+  (cytoplasm)
   Genes: HK56_RS23770
Subsystem: Polycyclic aromatic hydrocarbon degradation

1. (3S)-3-Hydroxyacyl-CoA:NAD+ oxidoreductase
   (Hydroxymethylphenyl)succinyl-CoA + NAD+ ⇌ Benzoylsuccinyl-CoA + H+ + NADH  (cytoplasm)
   Genes: HK56_RS20210 or HK56_RS09990 or HK56_RS19680 or WP_071526697.1
2. 4-Carboxymethyl-4-methylbut-2-en-1,4-olide methylmutase
   4-Methylmuconolactone ⇌ 3-Methylmuconolactone  (cytoplasm)
   Genes: WP_004151322.1
Subsystem: Toluene degradation

1. 3-Hydroxypropionyl-CoA hydro-lyase
   3-hydroxypropanoyl-CoA(4-) ⇌ H2O + acryloyl-CoA(4-)  (cytoplasm)
   Genes: HK56_RS20210 or HK56_RS19680 or HK56_RS18480 or WP_002911425.1
Subsystem: Carbon fixation pathways in prokaryotes

1. 8-[(1R,2R)-3-oxo-2-{(Z)-pent-2-enyl}cyclopentyl]octanoate:NADP+ 4-oxidoreductase
   8-[(1R,2R)-3-Oxo-2-{(Z)-pent-2-enyl}cyclopentyl]octanoate + NADP+ ⇌ 9(S),13(S)-12-Oxo-PDA + H+ + NADPH  (cytoplasm)
   Genes: WP_002902287.1
Subsystem: alpha-Linolenic acid metabolism

1. 2-Aminoadipate 6-semialdehyde, EC 1.2.1.31, 1.4.1.18
   L-allysine → H2O + H+ + 1-piperideine-6-carboxylate  (cytoplasm)
   Genes: HK56_RS26445
Subsystem: Tropane, piperidine and pyridine alkaloid biosynthesis

1. 2-Aminobut-2-enoate aminohydrolase (spontaneous)
   2-Aminobut-2-enoate + H2O ⇌ 2-Oxobutanoate + Ammonium  (cytoplasm)
   Genes: HK56_RS18215
Subsystem: Glycine, serine and threonine metabolism

1. 2 aminoethylphosphonate pyruvate transaminase, EC 2.6.1.37
   (2-Aminoethyl)phosphonate + Pyruvate → L-alanine + Phosphonoacetaldehyde  (cytoplasm)
   Genes: HK56_RS09210
Subsystem: Phosphonate and phosphinate metabolism

1. Acyl-CoA:1-O-alk-1-enyl-glycero-3-phosphocholine 2-O-acyltransferase
   Acyl coenzyme A + 1-Alkenylglycerophosphocholine ⇌ Choline plasmalogen + CoA + H+  (cytoplasm)
   Genes: WP_002922462.1
Subsystem: Ether lipid metabolism

1. Beta-D-Glucosyl-2-Coumarinate Glucohydrolase, EC 3.2.1.21
   cis-beta-D-Glucosyl-2-hydroxycinnamate + H2O → cis-2-coumarate + D-glucose + H+  (cytoplasm)
   Genes: HK56_RS10515
Subsystem: Stilbene, coumarine and lignin synthesis

1. biuret amidohydrolase
   Biuret + H2O ⇌ Allophanate + Ammonium  (cytoplasm)
   Genes: WP_002919144.1 or HK56_RS06515
2. Biuret amidohydrolase
   Biuret + H2O + H+ ⇌ CO2 + Ammonium + Urea  (cytoplasm)
   Genes: HK56_RS06515 or WP_002919144.1
Subsystem: Atrazine degradation

1. Benzamide diffusion extracellular to periplasm
   Benzamide [extracellular] ⇌ Benzamide [periplasm]
Subsystem: Transport, extracellular

1. (3S)-citryl-CoA oxaloacetate-lyase (acetyl-CoA-forming)
   (3S)-Citryl-CoA ⇌ Acetyl-CoA + H+ + Oxaloacetate  (cytoplasm)
   Genes: HK56_RS03890 or WP_002900669.1
Subsystem: C5-branched dibasic acid metabolism

1. Cytochrome c peroxidase, EC 1.11.1.5
   2 Ferrocytochrome C + Hydrogen peroxide + 2 H+ → 2 Ferricytochrome c + 2 H2O  (cytoplasm)
   Genes: WP_002904972.1
2. Inorganic Diphosphatase, EC 3.6.1.1
   H2O + Diphosphate → H+ + 2 phosphate  (cytoplasm)
   Genes: WP_002886766.1 or HK56_RS05180 or HK56_RS22660 or WP_002916848.1
Subsystem: Oxidative phosphorylation

1. Cyanoglycoside glucohydrolase
   Cyanoglucoside + H2O ⇌ Cyanohydrin + D-glucose  (cytoplasm)
   Genes: HK56_RS10515
2. (Z)-phenylacetaldehyde-oxime hydro-lyase
   (Z)-Phenylacetaldehyde oxime ⇌ Benzyl cyanide + H2O  (cytoplasm)
   Genes: WP_002910887.1 or HK56_RS09550 or WP_002884943.1 or HK56_RS18785
Subsystem: Cyanoamino acid metabolism

1. isochorismatase, EC 3.3.2.1
   H2O + Isochorismate → 2,3-Dihydro-2,3-dihydroxybenzoate + Pyruvate  (cytoplasm)
   Genes: HK56_RS17020 or WP_002893884.1 or WP_002890202.1 or HK56_RS25510
2. 2,3-dihydro-2,3-dihydroxybenzoate dehydrogenase, EC 1.3.1.28
   2,3-Dihydro-2,3-dihydroxybenzoate + NAD+ ⇌ 2,3-Dihydroxybenzoate + H+ + NADH  (cytoplasm)
   Genes: HK56_RS17015
Subsystem: Biosynthesis of siderophore group nonribosomal peptides

1. 2,6-dihydroxypseudooxynicotine hydrolase
   2,6-Dihydroxypseudooxynicotine + H2O ⇌ 2,6-Dihydroxypyridine + 4-Methylaminobutyrate + H+  (cytoplasm)
   Genes: HK56_RS11955
2. 2,3-Dimethylmalate pyruvate-lyase
   2,3-Dimethylmalate ⇌ Propionate + Pyruvate  (cytoplasm)
   Genes: WP_002913098.1
Subsystem: Nicotine degradation

1. (Gibberellin-9),2-oxoglutarate:oxygen oxidoreductase (3beta-hydroxylating)
   2-Oxoglutarate + Gibberellin A9 + O2 ⇌ CO2 + Gibberellin A4 + Succinate  (cytoplasm)
   Genes: WP_002890197.1
2. (Gibberellin-20),2-oxoglutarate:oxygen oxidoreductase (3beta-hydroxylating)
   2-Oxoglutarate + Gibberellin 20 + O2 → CO2 + Gibberellin 1 + Succinate  (cytoplasm)
   Genes: WP_002890197.1
Subsystem: Diterpenoid biosynthesis

1. B-galactosidase (Lactulose)
   H2O + Lactulose → D-Fructose + D-Galactose  (cytoplasm)
   Genes: 1284811.3.1286_12.peg or 1284811.3.2977_12.peg or 1284811.3.411_16.peg
Subsystem: Heparan sulfate degradation

1. glutamyl-tRNA reductase, EC 1.2.1.70
   L-Glutamyl-tRNA(Glu) + H+ + NADPH → L-Glutamate 1-semialdehyde + NADP+ + tRNA (Glu)  (cytoplasm)
   Genes: HK56_RS25940 or WP_002910404.1
2. Glutamyl-tRNA synthetase, EC 6.1.1.17
   ATP + L-glutamate + tRNA (Glu) → AMP + L-Glutamyl-tRNA(Glu) + Diphosphate  (cytoplasm)
   Genes: HK56_RS19825
Subsystem: tRNA Charging

1. Hg:NADP+ oxidoreductase
   Mercury + NADP+ ⇌ H+ + Hg2+ + NADPH  (cytoplasm)
   Genes: HK56_RS11830
Subsystem: Inorganic ion metabolism

1. 2-Hydroxy-6-oxo-7-methylocta-2,4-dienoate acylhydrolase
   2-Hydroxy-6-oxo-7-methylocta-2,4-dienoate + H2O ⇌ H+ + Isobutyrate, 2-Methylpropanoate + 2-Oxopent-4-enoate  (cytoplasm)
   Genes: HK56_RS11955
2. 2-hydroxymuconic semi-aldehyde (m-xylene)
   Acetate + H+ + 2-Oxopent-4-enoate ⇌ 2-Hydroxy-6-oxo-hept-2,4-dienoate + H2O  (cytoplasm)
   Genes: HK56_RS11955
Subsystem: Xylene degradation

1. Beta-Galactosidase, EC 3.2.1.23
   gibberellin A1(1-) + H2O → GA2 + D-Galactose  (cytoplasm)
   Genes: HK56_RS12200 or WP_002892001.1 or HK56_RS24930 or HK56_RS20640
Subsystem: Glycosphingolipid metabolism

1. Glutathione Peroxidase, EC 1.11.1.9
   5(S)-HPETE(1-) + 2 Reduced glutathione → 5(S)-HETE + Oxidized glutathione + H2O  (cytoplasm)
   Genes: HK56_RS17410 or WP_002909084.1 or WP_002901230.1
Subsystem: Arachidonic acid metabolism

1. [Protein]-L-serine epimerase
   Protein serine ⇌ [Protein]-D-serine  (cytoplasm)
   Genes: HK56_RS22130 or WP_002883026.1
2. ATP:protein-L-histidine N(pi)-phosphotransferase
   ATP + Protein histidine → ADP + H+ + Protein N-pros-phosphohistidine  (cytoplasm)
   Genes: HK56_RS03590 or WP_002913195.1 or HK56_RS19495
Subsystem: Histone phosphorylation

1. cis-2-Methyl-5-isopropylhexa-2,5-dienal dehydrogenase
   cis-2-Methyl-5-isopropylhexa-2,5-dienal + H2O + NAD+ ⇌ cis-2-Methyl-5-isopropylhexa-2,5-dienoic acid + 2 H+ + NADH  (cytoplasm)
   Genes: HK56_RS21305 or HK56_RS16670 or WP_004884666.1 or WP_002913227.1 or WP_002920570.1
2. trans-2-Methyl-5-isopropylhexa-2,5-dienal dehydrogenase
   H2O + NAD+ + trans-2-Methyl-5-isopropylhexa-2,5-dienal ⇌ 2 H+ + NADH + trans-2-Methyl-5-isopropylhexa-2,5-dienoic acid  (cytoplasm)
   Genes: WP_002920570.1 or WP_002913227.1 or WP_004884666.1 or HK56_RS16670 or HK56_RS21305
Subsystem: Limonene and pinene degradation

1. N-Methyl-2-oxoglutaramate methylamidohydrolase
   H2O + N-Methyl-2-oxoglutaramate ⇌ 2-Oxoglutarate + methylammonium  (cytoplasm)
   Genes: WP_004151874.1
Subsystem: Primary amine metabolism

1. Ornithine racemase
   Ornithine ⇌ D-ornithinium(1+)  (cytoplasm)
   Genes: HK56_RS19680 or HK56_RS20210
Subsystem: D-Arginine and D-ornithine metabolism

1. Oxalate:CoA ligase (AMP-forming), EC 6.2.1.8
   ATP + CoA + H+ + oxalate(2-) ⇌ AMP + oxalyl-CoA + Diphosphate  (cytoplasm)
   Genes: HK56_RS11925
Subsystem: Oxalate metabolism

1. phosphonoacetaldehyde hydrolase, EC 3.11.1.1
   H2O + Phosphonoacetaldehyde → Acetaldehyde + phosphate  (cytoplasm)
   Genes: HK56_RS09205 or WP_002923203.1
Subsystem: Aminophosphonate metabolism

1. (R)-Pantetheine Amidohydrolase, EC 3.5.1.92
   H2O + pantetheine → cysteaminium + (R)-Pantothenate  (cytoplasm)
   Genes: HK56_RS11015 or WP_002903056.1 or WP_002901538.1 or HK56_RS15555
2. ATP:Pantothenate 4-Phosphotransferase, EC 2.7.1.33
   N-[(R)-pantothenoyl]-L-cysteinate + ATP ⇌ N-((R)-4-Phosphopantothenoyl)-L-cysteine + ADP + H+  (cytoplasm)
   Genes: HK56_RS00050
Subsystem: CoA catabolism

1. RE1944, EC 2.3.1.65
   ATP + Lipoate ⇌ lipoyl-AMP(1-) + Diphosphate  (cytoplasm)
   Genes: HK56_RS13560 or HK56_RS13555 or HK56_RS19125
Subsystem: Lipoate metabolism

1. RE3270C
   H2O + 1-phosphatidyl-1D-myo-inositol 3-phosphate(3-) ⇌ 1-phosphatidyl-1D-myo-inositol(1-) + phosphate  (cytoplasm)
   Genes: WP_004140335.1
Subsystem: Phosphatidylinositol phosphate metabolism

1. Sedoheptulose 1,7-bisphosphate 1-phosphohydrolase
   H2O + Sedoheptulose 1,7-bisphosphate → phosphate + Sedoheptulose 7-phosphate  (cytoplasm)
   Genes: HK56_RS18915
Subsystem: Carbon fixation in photosynthetic organisms

1. S-Adenosyl-L-methionine:unsaturated-phospholipid methyltransferase
   S-Adenosyl-L-methionine + Phospholipid olefinic fatty acid ⇌ S-Adenosyl-L-homocysteine + H+ + Phospholipid methylene fatty acid  (cytoplasm)
   Genes: HK56_RS20155
Subsystem: Isoquinoline alkaloid biosynthesis

1. Alcohol Dehydrogenase Bile Acid Biosynthesis
   NAD+ + 5beta-cholestane-3alpha,7alpha,26-triol ⇌ H+ + NADH + 3alpha,7alpha-dihydroxy-5beta-cholestan-26-al  (cytoplasm)
   Genes: WP_002904422.1 or WP_004151427.1 or HK56_RS08325 or HK56_RS03455 or WP_004151164.1 or WP_002901258.1 or HK56_RS0128045 or HK56_RS05190 or HK56_RS17255 or WP_002886990.1 or WP_002901714.1 or WP_004151585.1 or HK56_RS20775 or HK56_RS00130
Subsystem: Bile acid synthesis